Carbon metabolism in Yarrowia lipolytica (part 2 of 2)
Subsystem of v4.1.2 (JBiaggi/GECKO), a genome-scale metabolic model of Yarrowia lipolytica. It holds 214 reactions and 98 genes.

104. glycine hydroxymethyltransferase, EC 2.1.2.1
   0.0230039 prot_Q6C859 + L-serine + THF => 5,10-methylenetetrahydrofolate + H2O + L-glycine  (cytoplasm)
   Genes: YALI0D22484g
   Evidence: PMID 8852837
   KEGG R00945

105. 5,10-methylenetetrahydrofolate reductase (NADPH), EC 1.5.1.20
   5.27524 prot_Q6CG63 + 5,10-methylenetetrahydrofolate + 2 H+ + NADPH => 5-methyltetrahydrofolate + NADP(+)  (cytoplasm)
   Genes: YALI0B00572g
   Evidence: PMID 21623372
   KEGG R01224
   Note: Reaction included due to orthology and bidirectional BLAST with S. cerevisiae gene, added by getModelFromHomology

106. glucose 6-phosphate dehydrogenase, EC 1.1.1.49
   0.190435 prot_Q6C4Y7 + D-glucose 6-phosphate + NADP(+) => 6-O-phosphono-D-glucono-1,5-lactone + H+ + NADPH  (cytoplasm)
   Genes: YALI0E22649g
   Evidence: PMID 2269430
   KEGG R00835
   Note: Reaction included due to orthology and bidirectional BLAST with S. cerevisiae gene, added by getModelFromHomology

107. 6-phosphogluconolactonase, EC 3.1.1.31
   0.00282047 prot_Q6CBG4 + 6-O-phosphono-D-glucono-1,5-lactone + H2O => 6-phospho-D-gluconate + H+  (cytoplasm)
   Genes: YALI0C19085g
   Evidence: PMID 14454532
   KEGG R02035

108. phosphogluconate dehydrogenase, EC 1.1.1.44
   0.203908 prot_Q6CEH4 + 6-phospho-D-gluconate + NADP(+) => CO2 + D-ribulose 5-phosphate + NADPH  (cytoplasm)
   Genes: YALI0B15598g
   Evidence: PMID 24626
   KEGG R01528
   Note: Reaction included due to orthology and bidirectional BLAST with S. cerevisiae gene, added by getModelFromHomology

109. ribose-5-phosphate isomerase, EC 5.3.1.6
   0.000182379 prot_Q6CFH4 + D-ribulose 5-phosphate => ribose-5-phosphate  (cytoplasm)
   Genes: YALI0B06941g
   Evidence: PMID 9763699
   Note: Reaction included due to bidirectional BLAST with S. cerevisiae gene, added by getModelFromHomology

110. phosphoribosylpyrophosphate synthetase, EC 2.7.6.1
   0.931559 prot_Q6C3T1 + 1.07584 prot_Q6CG51 + ATP + ribose-5-phosphate => AMP + H+ + PRPP  (cytoplasm)
   Genes: YALI0E32351g and YALI0B00836g
   Evidence: PMID 10212224
   Note: Reaction included due to orthology and bidirectional BLAST with S. cerevisiae gene, added by getModelFromHomology, manual curated grRules

111. phosphoribosylpyrophosphate synthetase, EC 2.7.6.1
   15.0812 prot_Q6C0G0 + 22.7008 prot_Q6CER7 + ATP + ribose-5-phosphate => AMP + H+ + PRPP  (cytoplasm)
   Genes: YALI0F25047g and YALI0B13552g
   Evidence: PMID 10212224
   Note: Reaction included due to orthology and bidirectional BLAST with S. cerevisiae gene, added by getModelFromHomology, manual curated grRules

112. ribose-5-phosphate isomerase (reversible), EC 5.3.1.6
   0.000138643 prot_Q6CFH4 + ribose-5-phosphate => D-ribulose 5-phosphate  (cytoplasm)
   Genes: YALI0B06941g
   Evidence: PMID 9763699
   Note: Reaction included due to bidirectional BLAST with S. cerevisiae gene, added by getModelFromHomology

113. ribulose 5-phosphate 3-epimerase, EC 5.1.3.1
   0.00581261 prot_Q6CC71 + D-ribulose 5-phosphate => D-xylulose 5-phosphate  (cytoplasm)
   Genes: YALI0C11880g
   Evidence: PMID 9032985
   KEGG R01529
   Note: Reaction included due to orthology and bidirectional BLAST with S. cerevisiae gene, added by getModelFromHomology

114. ribulose 5-phosphate 3-epimerase (reversible), EC 5.1.3.1
   0.00581261 prot_Q6CC71 + D-xylulose 5-phosphate => D-ribulose 5-phosphate  (cytoplasm)
   Genes: YALI0C11880g
   Evidence: PMID 9032985
   KEGG R01529
   Note: Reaction included due to orthology and bidirectional BLAST with S. cerevisiae gene, added by getModelFromHomology

115. transketolase 1, EC 2.2.1.1
   0.217334 prot_Q6C6T4 + D-xylulose 5-phosphate + ribose-5-phosphate => glyceraldehyde 3-phosphate + sedoheptulose 7-phosphate  (cytoplasm)
   Genes: YALI0E06479g
   Evidence: PMID 8268320
   Note: Reaction included due to orthology and bidirectional BLAST with S. cerevisiae gene, added by getModelFromHomology

116. fructose-bisphosphate aldolase (reversible), EC 4.1.2.13
   0.77654 prot_Q6C4K5 + dihydroxyacetone phosphate + glyceraldehyde 3-phosphate => D-fructose 1,6-bisphosphate  (cytoplasm)
   Genes: YALI0E26004g
   Evidence: PMID 8435847
   Note: Reaction included due to orthology and bidirectional BLAST with S. cerevisiae gene, added by getModelFromHomology

117. fructose-bisphosphatase, EC 3.1.3.11
   0.0480844 prot_Q6CGV1 + D-fructose 1,6-bisphosphate + H2O => D-fructose 6-phosphate + phosphate  (cytoplasm)
   Genes: YALI0A15972g
   KEGG R00762
   Note: Reaction included due to orthology and bidirectional BLAST with S. cerevisiae gene, added by getModelFromHomology

118. glucose-6-phosphate isomerase (reversible), EC 5.3.1.9
   0.0264714 prot_Q6C2I1 + D-fructose 6-phosphate => D-glucose 6-phosphate  (cytoplasm)
   Genes: YALI0F07711g
   Evidence: PMID 8435847
   KEGG R00771
   Note: Reaction included due to orthology and bidirectional BLAST with S. cerevisiae gene, added by getModelFromHomology

119. glucose-6-phosphate isomerase, EC 5.3.1.9
   0.00622293 prot_Q6C2I1 + D-glucose 6-phosphate => D-fructose 6-phosphate  (cytoplasm)
   Genes: YALI0F07711g
   Evidence: PMID 8435847
   KEGG R00771
   Note: Reaction included due to orthology and bidirectional BLAST with S. cerevisiae gene, added by getModelFromHomology

120. phosphofructokinase, EC 2.7.1.11
   0.0807291 prot_P59680 + ATP + D-fructose 6-phosphate => ADP + D-fructose 1,6-bisphosphate + H+  (cytoplasm)
   Genes: YALI0D16357g and YALI0D16357g
   Evidence: PMID 3007939
   KEGG R00756
   Note: Reaction included due to bidirectional BLAST with S. cerevisiae gene, added by getModelFromHomology

121. fructose-bisphosphate aldolase, EC 4.1.2.13
   0.172102 prot_Q6C4K5 + D-fructose 1,6-bisphosphate => dihydroxyacetone phosphate + glyceraldehyde 3-phosphate  (cytoplasm)
   Genes: YALI0E26004g
   Evidence: PMID 8435847
   Note: Reaction included due to orthology and bidirectional BLAST with S. cerevisiae gene, added by getModelFromHomology

122. D-fructose 1-phosphate D-glyceraldehyde-3-phosphate-lyase (reversible), EC 4.1.2.13
   5550.28 prot_Q6C4K5 + D-glyceraldehyde + dihydroxyacetone phosphate => D-fructose 1-phosphate  (cytoplasm)
   Genes: YALI0E26004g
   KEGG R02568
   Note: Reaction included due to orthology and bidirectional BLAST with S. cerevisiae gene, added by getModelFromHomology

123. D-fructose 1-phosphate D-glyceraldehyde-3-phosphate-lyase, EC 4.1.2.13
   1.82575 prot_Q6C4K5 + D-fructose 1-phosphate => D-glyceraldehyde + dihydroxyacetone phosphate  (cytoplasm)
   Genes: YALI0E26004g
   KEGG R02568
   Note: Reaction included due to orthology and bidirectional BLAST with S. cerevisiae gene, added by getModelFromHomology

124. sedoheptulose 1,7-bisphosphate D-glyceraldehyde-3-phosphate-lyase (reversible), EC 4.1.2.13
   5550.28 prot_Q6C4K5 + D-erythrose 4-phosphate + dihydroxyacetone phosphate => sedoheptulose 1,7-bisphosphate  (cytoplasm)
   Genes: YALI0E26004g
   KEGG R01829
   Note: Reaction included due to orthology and bidirectional BLAST with S. cerevisiae gene, added by getModelFromHomology

125. sedoheptulose 1,7-bisphosphate D-glyceraldehyde-3-phosphate-lyase, EC 4.1.2.13
   3700.19 prot_Q6C4K5 + sedoheptulose 1,7-bisphosphate => D-erythrose 4-phosphate + dihydroxyacetone phosphate  (cytoplasm)
   Genes: YALI0E26004g
   KEGG R01829
   Note: Reaction included due to orthology and bidirectional BLAST with S. cerevisiae gene, added by getModelFromHomology

126. transaldolase (reversible), EC 2.2.1.2
   0.433273 prot_Q6C1K2 + D-erythrose 4-phosphate + D-fructose 6-phosphate => glyceraldehyde 3-phosphate + sedoheptulose 7-phosphate  (cytoplasm)
   Genes: YALI0F15587g
   Evidence: PMID 8300619
   Note: Reaction included due to orthology and bidirectional BLAST with S. cerevisiae gene, added by getModelFromHomology

127. glyceraldehyde-3-phosphate dehydrogenase, EC 1.2.1.12
   0.0717321 prot_Q6CCU7 + glyceraldehyde 3-phosphate + NAD + phosphate => 1,3-bisphospho-D-glycerate + H+ + NADH  (cytoplasm)
   Genes: YALI0C06369g
   Evidence: PMID 3905788
   Note: Reaction included due to orthology and bidirectional BLAST with S. cerevisiae gene, added by getModelFromHomology

128. diphosphoglyceromutase, EC 5.4.2.11
   0.0144439 prot_Q6CFX7 + 1,3-bisphospho-D-glycerate => 2,3-bisphospho-D-glyceric acid + H+  (cytoplasm)
   Genes: YALI0B02728g
   Evidence: PMID 6313356
   KEGG R01662
   Note: Reaction included due to orthology and bidirectional BLAST with S. cerevisiae gene, added by getModelFromHomology

129. diphosphoglyceromutase (reversible), EC 5.4.2.11
   0.0144439 prot_Q6CFX7 + 2,3-bisphospho-D-glyceric acid + H+ => 1,3-bisphospho-D-glycerate  (cytoplasm)
   Genes: YALI0B02728g
   Evidence: PMID 6313356
   KEGG R01662
   Note: Reaction included due to orthology and bidirectional BLAST with S. cerevisiae gene, added by getModelFromHomology

130. glyceraldehyde-3-phosphate dehydrogenase (reversible), EC 1.2.1.12
   0.135186 prot_Q6CCU7 + 1,3-bisphospho-D-glycerate + H+ + NADH => glyceraldehyde 3-phosphate + NAD + phosphate  (cytoplasm)
   Genes: YALI0C06369g
   Evidence: PMID 3905788
   Note: Reaction included due to orthology and bidirectional BLAST with S. cerevisiae gene, added by getModelFromHomology

131. transaldolase, EC 2.2.1.2
   0.763226 prot_Q6C1K2 + glyceraldehyde 3-phosphate + sedoheptulose 7-phosphate => D-erythrose 4-phosphate + D-fructose 6-phosphate  (cytoplasm)
   Genes: YALI0F15587g
   Evidence: PMID 8300619
   Note: Reaction included due to orthology and bidirectional BLAST with S. cerevisiae gene, added by getModelFromHomology

132. transketolase 2, EC 2.2.1.1
   0.217334 prot_Q6C6T4 + D-erythrose 4-phosphate + D-xylulose 5-phosphate => D-fructose 6-phosphate + glyceraldehyde 3-phosphate  (cytoplasm)
   Genes: YALI0E06479g
   Note: Reaction included due to orthology and bidirectional BLAST with S. cerevisiae gene, added by getModelFromHomology

133. transketolase 2 (reversible), EC 2.2.1.1
   0.217334 prot_Q6C6T4 + D-fructose 6-phosphate + glyceraldehyde 3-phosphate => D-erythrose 4-phosphate + D-xylulose 5-phosphate  (cytoplasm)
   Genes: YALI0E06479g
   Note: Reaction included due to orthology and bidirectional BLAST with S. cerevisiae gene, added by getModelFromHomology

134. transketolase 1 (reversible), EC 2.2.1.1
   0.217334 prot_Q6C6T4 + glyceraldehyde 3-phosphate + sedoheptulose 7-phosphate => D-xylulose 5-phosphate + ribose-5-phosphate  (cytoplasm)
   Genes: YALI0E06479g
   Evidence: PMID 8268320
   Note: Reaction included due to orthology and bidirectional BLAST with S. cerevisiae gene, added by getModelFromHomology

135. triose-phosphate isomerase (reversible), EC 5.3.1.1
   0.000445941 prot_Q6C2T9 + glyceraldehyde 3-phosphate => dihydroxyacetone phosphate  (cytoplasm)
   Genes: YALI0F05214g
   Evidence: PMID 6759603
   Note: Reaction included due to orthology and bidirectional BLAST with S. cerevisiae gene, added by getModelFromHomology

136. triose-phosphate isomerase, EC 5.3.1.1
   0.0148944 prot_Q6C2T9 + dihydroxyacetone phosphate => glyceraldehyde 3-phosphate  (cytoplasm)
   Genes: YALI0F05214g
   Evidence: PMID 6759603
   Note: Reaction included due to orthology and bidirectional BLAST with S. cerevisiae gene, added by getModelFromHomology

137. phosphoglycerate kinase, EC 2.7.2.3
   0.0129132 prot_P29407 + 1,3-bisphospho-D-glycerate + ADP => 3-phosphoglycerate + ATP  (cytoplasm)
   Genes: YALI0D12400g
   Evidence: PMID 6347186
   KEGG R01512
   Note: Reaction included due to bidirectional BLAST with S. cerevisiae gene, added by getModelFromHomology

138. phosphoglycerate dehydrogenase, EC 1.1.1.399, 1.1.1.95
   0.0040746 prot_Q6C284 + 3-phosphoglycerate + NAD => 3-phospho-hydroxypyruvate + H+ + NADH  (cytoplasm)
   Genes: YALI0F09966g
   Evidence: PMID 12525494
   KEGG R01513
   Note: Reaction included due to orthology and bidirectional BLAST with S. cerevisiae gene, added by getModelFromHomology

139. phosphoglycerate kinase (reversible), EC 2.7.2.3
   0.0351318 prot_P29407 + 3-phosphoglycerate + ATP => 1,3-bisphospho-D-glycerate + ADP  (cytoplasm)
   Genes: YALI0D12400g
   Evidence: PMID 6347186
   KEGG R01512
   Note: Reaction included due to bidirectional BLAST with S. cerevisiae gene, added by getModelFromHomology

140. phosphoglycerate mutase, EC 5.4.2.11
   0.0144439 prot_Q6CFX7 + 3-phosphoglycerate => 2-phospho-D-glyceric acid  (cytoplasm)
   Genes: YALI0B02728g
   Evidence: PMID 3033435
   KEGG R01518
   Note: Reaction included due to orthology and bidirectional BLAST with S. cerevisiae gene, added by getModelFromHomology

141. enolase, EC 4.2.1.11
   0.0571329 prot_Q6C1F3 + 2-phospho-D-glyceric acid => H2O + phosphoenolpyruvate  (cytoplasm)
   Genes: YALI0F16819g
   Evidence: PMID 7520111
   KEGG R00658
   Note: Reaction included due to orthology and bidirectional BLAST with S. cerevisiae gene, added by getModelFromHomology

142. enolase (reversible), EC 4.2.1.11
   0.385693 prot_Q6C1F3 + H2O + phosphoenolpyruvate => 2-phospho-D-glyceric acid  (cytoplasm)
   Genes: YALI0F16819g
   Evidence: PMID 7520111
   KEGG R00658
   Note: Reaction included due to orthology and bidirectional BLAST with S. cerevisiae gene, added by getModelFromHomology

143. phosphoglycerate mutase (reversible), EC 5.4.2.11
   0.0144439 prot_Q6CFX7 + 2-phospho-D-glyceric acid => 3-phosphoglycerate  (cytoplasm)
   Genes: YALI0B02728g
   Evidence: PMID 3033435
   KEGG R01518
   Note: Reaction included due to orthology and bidirectional BLAST with S. cerevisiae gene, added by getModelFromHomology

144. pyruvate kinase, EC 2.7.1.40
   0.0678496 prot_P30614 + ADP + H+ + phosphoenolpyruvate => ATP + pyruvate  (cytoplasm)
   Genes: YALI0F09185g
   Evidence: PMID 6185493
   KEGG R00200
   Note: Reaction included due to orthology and bidirectional BLAST with S. cerevisiae gene, added by getModelFromHomology

145. pyruvate carboxylase, EC 6.4.1.1
   0.60369 prot_Q6CAV2 + ATP + bicarbonate + pyruvate => ADP + H+ + oxaloacetate + phosphate  (cytoplasm)
   Genes: YALI0C24101g
   KEGG R00344
   Note: Reaction included due to bidirectional BLAST with S. cerevisiae gene, added by getModelFromHomology

146. malate dehydrogenase, cytoplasmic (reversible), EC 1.1.1.37
   7.91575e-05 prot_Q6C5X9 + H+ + NADH + oxaloacetate => (S)-malate + NAD  (cytoplasm)
   Genes: YALI0E14190g
   Evidence: PMID 11914276
   KEGG R00342
   Note: Reaction included due to bidirectional BLAST with S. cerevisiae gene, added by getModelFromHomology

147. phosphoenolpyruvate carboxykinase, EC 4.1.1.49
   0.453501 prot_Q6CBN4 + ATP + oxaloacetate => ADP + CO2 + phosphoenolpyruvate  (cytoplasm)
   Genes: YALI0C16995g
   KEGG R00341
   Note: Reaction included due to orthology and bidirectional BLAST with S. cerevisiae gene, added by getModelFromHomology

148. pyruvate carboxylase, EC 6.4.1.1
   0.0111111 prot_Q6C6Q4 + ATP + bicarbonate + pyruvate => ADP + H+ + oxaloacetate + phosphate  (cytoplasm)
   Genes: YALI0E07271g
   KEGG R00344
   Note: Reaction included due to bidirectional BLAST with S. cerevisiae gene, added by getModelFromHomology

149. phosphofructokinase (s7p), EC 2.7.1.11
   0.0807291 prot_P59680 + ATP + sedoheptulose 7-phosphate => ADP + H+ + sedoheptulose 1,7-bisphosphate  (cytoplasm)
   Genes: YALI0D16357g and YALI0D16357g
   KEGG R01843
   Note: Reaction included due to bidirectional BLAST with S. cerevisiae gene, added by getModelFromHomology

150. sedoheptulose bisphosphatase, EC 3.1.3.37
   1.82646 prot_Q6C9Q2 + sedoheptulose 1,7-bisphosphate => phosphate + sedoheptulose 7-phosphate  (cytoplasm)
   Genes: YALI0D09229g
   Evidence: PMID 21663798, 22672422
   KEGG R01845
   Note: Reaction included due to orthology and bidirectional BLAST with S. cerevisiae gene, added by getModelFromHomology

151. 6-phosphogluconolactonase, EC 3.1.1.31
   0.00220223 prot_Q6C682 + 6-O-phosphono-D-glucono-1,5-lactone + H2O => 6-phospho-D-gluconate + H+  (cytoplasm)
   Genes: YALI0E11671g
   Evidence: PMID 14454532
   KEGG R02035

152. isocitrate dehydrogenase (NADP), EC 1.1.1.42
   0.0505065 prot_Q6C2Y4 + isocitrate + NADP(+) => 2-oxoglutarate + CO2 + NADPH  (cytoplasm)
   Genes: YALI0F04095g
   Evidence: PMID 9175438
   Note: Reaction included due to orthology and bidirectional BLAST with S. cerevisiae gene, added by getModelFromHomology

153. 5,10-methylenetetrahydrofolate reductase (NADPH), EC 1.5.1.20
   16.5949 prot_Q6CEM7 + 5,10-methylenetetrahydrofolate + 2 H+ + NADPH => 5-methyltetrahydrofolate + NADP(+)  (cytoplasm)
   Genes: YALI0B14465g
   Evidence: PMID 21623372
   KEGG R01224
   Note: Reaction included due to orthology and bidirectional BLAST with S. cerevisiae gene, added by getModelFromHomology

154. glycine hydroxymethyltransferase (reversible), EC 2.1.2.1
   0.0230039 prot_Q6C859 + 5,10-methylenetetrahydrofolate + H2O + L-glycine => L-serine + THF  (cytoplasm)
   Genes: YALI0D22484g
   Evidence: PMID 8852837
   KEGG R00945

155. glycine hydroxymethyltransferase, EC 2.1.2.1
   0.0224379 prot_Q6C5P5 + L-serine + THF => 5,10-methylenetetrahydrofolate + H2O + L-glycine  (cytoplasm)
   Genes: YALI0E16346g
   Evidence: PMID 8852837
   KEGG R00945

156. glycine hydroxymethyltransferase (reversible), EC 2.1.2.1
   0.0224379 prot_Q6C5P5 + 5,10-methylenetetrahydrofolate + H2O + L-glycine => L-serine + THF  (cytoplasm)
   Genes: YALI0E16346g
   Evidence: PMID 8852837
   KEGG R00945

157. L-serine deaminase, EC 4.3.1.17, 4.3.1.19
   0.0165114 prot_Q6C6D8 + L-serine => ammonium + pyruvate  (cytoplasm)
   Genes: YALI0E10307g
   Evidence: PMID 2194168
   Note: Reaction included due to bidirectional BLAST with S. cerevisiae gene, added by getModelFromHomology

158. malate synthase, EC 2.3.3.9
   0.106082 prot_Q6C5R9 + acetyl-CoA + glyoxylate + H2O => (S)-malate + CoA + H+  (cytoplasm)
   Genes: YALI0E15708g
   KEGG R00472

159. dihydroxyacetone kinase, EC 2.7.1.28, 2.7.1.29
   0.0442674 prot_Q6C564 + ATP + glycerone => ADP + dihydroxyacetone phosphate + H+  (cytoplasm)
   Genes: YALI0E20691g
   KEGG R01011
   Note: Reaction included due to bidirectional BLAST with S. cerevisiae gene, added by getModelFromHomology

160. dihydroxyacetone kinase, EC 2.7.1.28, 2.7.1.29
   7.64262 prot_Q6C2B3 + ATP + glycerone => ADP + dihydroxyacetone phosphate + H+  (cytoplasm)
   Genes: YALI0F09273g
   KEGG R01011
   Note: Reaction included due to bidirectional BLAST with S. cerevisiae gene, added by getModelFromHomology

161. hexokinase (D-fructose:ATP), EC 2.7.1.1
   0.26384 prot_F2Z672 + ATP + D-fructose => ADP + D-fructose 6-phosphate + H+  (cytoplasm)
   Genes: YALI0B22308g
   KEGG R00760
   Note: Reaction included due to bidirectional BLAST with S. cerevisiae gene, added by getModelFromHomology

162. hexokinase (D-glucose:ATP), EC 2.7.1.1, 2.7.1.2
   9.84265 prot_F2Z672 + ATP + D-glucose => ADP + D-glucose 6-phosphate + H+  (cytoplasm)
   Genes: YALI0B22308g
   Evidence: PMID 6394965
   KEGG R00299
   Note: Reaction included due to bidirectional BLAST with S. cerevisiae gene, added by getModelFromHomology

163. hexokinase (D-glucose:ATP), EC 2.7.1.1, 2.7.1.2
   8.73004 prot_Q6C5S9 + ATP + D-glucose => ADP + D-glucose 6-phosphate + H+  (cytoplasm)
   Genes: YALI0E15488g
   Evidence: PMID 6394965
   KEGG R00299
   Note: Reaction included due to bidirectional BLAST with S. cerevisiae gene, added by getModelFromHomology

164. hexokinase (D-mannose:ATP), EC 2.7.1.1
   0.26384 prot_F2Z672 + ATP + D-mannose => ADP + D-mannose 6-phosphate + H+  (cytoplasm)
   Genes: YALI0B22308g
   KEGG R01326
   Note: Reaction included due to bidirectional BLAST with S. cerevisiae gene, added by getModelFromHomology

165. isocitrate dehydrogenase (NADP+), peroxisomal, EC 1.1.1.42
   0.0505065 prot_Q6C2Y4 [cytoplasm] + isocitrate [peroxisome] + NADP(+) [peroxisome] => 2-oxoglutarate [peroxisome] + CO2 [peroxisome] + NADPH [peroxisome]
   Genes: YALI0F04095g
   Evidence: PMID 9175438
   KEGG R00267
   Note: Reaction included due to orthology and bidirectional BLAST with S. cerevisiae gene, added by getModelFromHomology

166. aspartate transaminase, EC 2.6.1.1
   0.0249413 prot_Q6CFZ7 [cytoplasm] + 2-oxoglutarate [peroxisome] + L-aspartate [peroxisome] => L-glutamate [peroxisome] + oxaloacetate [peroxisome]
   Genes: YALI0B02178g
   Evidence: PMID 9288922
   KEGG R00355
   Note: Reaction included due to bidirectional BLAST with S. cerevisiae gene, added by getModelFromHomology

167. aspartate transaminase (reversible), EC 2.6.1.1
   0.0197297 prot_Q6CFZ7 [cytoplasm] + L-glutamate [peroxisome] + oxaloacetate [peroxisome] => 2-oxoglutarate [peroxisome] + L-aspartate [peroxisome]
   Genes: YALI0B02178g
   Evidence: PMID 9288922
   KEGG R00355
   Note: Reaction included due to bidirectional BLAST with S. cerevisiae gene, added by getModelFromHomology

168. aspartate transaminase, EC 2.6.1.1
   0.0247474 prot_Q6BZZ9 [cytoplasm] + 2-oxoglutarate [peroxisome] + L-aspartate [peroxisome] => L-glutamate [peroxisome] + oxaloacetate [peroxisome]
   Genes: YALI0F29337g
   Evidence: PMID 9288922
   KEGG R00355
   Note: Reaction included due to bidirectional BLAST with S. cerevisiae gene, added by getModelFromHomology

169. aspartate transaminase (reversible), EC 2.6.1.1
   0.0195763 prot_Q6BZZ9 [cytoplasm] + L-glutamate [peroxisome] + oxaloacetate [peroxisome] => 2-oxoglutarate [peroxisome] + L-aspartate [peroxisome]
   Genes: YALI0F29337g
   Evidence: PMID 9288922
   KEGG R00355
   Note: Reaction included due to bidirectional BLAST with S. cerevisiae gene, added by getModelFromHomology

170. L-erythro-4-hydroxyglutamate:2-oxoglutarate aminotransferase, EC 2.6.1.1
   0.0410524 prot_Q6CFZ7 [cytoplasm] + 2-oxoglutarate [peroxisome] + erythro-4-hydroxy-L-glutamic acid [peroxisome] => 4-hydroxy-2-oxoglutarate [peroxisome] + L-glutamate [peroxisome]
   Genes: YALI0B02178g
   Note: Reaction included due to bidirectional BLAST with S. cerevisiae gene, added by getModelFromHomology

171. tyrosine transaminase, EC 2.6.1.1
   0.0197297 prot_Q6CFZ7 [cytoplasm] + 3-(4-hydroxyphenyl)pyruvate [peroxisome] + L-glutamate [peroxisome] => 2-oxoglutarate [peroxisome] + L-tyrosine [peroxisome]
   Genes: YALI0B02178g
   KEGG R00734
   Note: Reaction included due to bidirectional BLAST with S. cerevisiae gene, added by getModelFromHomology

172. L-erythro-4-hydroxyglutamate:2-oxoglutarate aminotransferase, EC 2.6.1.1
   0.0407333 prot_Q6BZZ9 [cytoplasm] + 2-oxoglutarate [peroxisome] + erythro-4-hydroxy-L-glutamic acid [peroxisome] => 4-hydroxy-2-oxoglutarate [peroxisome] + L-glutamate [peroxisome]
   Genes: YALI0F29337g
   Note: Reaction included due to bidirectional BLAST with S. cerevisiae gene, added by getModelFromHomology

173. tyrosine transaminase, EC 2.6.1.1
   0.0195763 prot_Q6BZZ9 [cytoplasm] + 3-(4-hydroxyphenyl)pyruvate [peroxisome] + L-glutamate [peroxisome] => 2-oxoglutarate [peroxisome] + L-tyrosine [peroxisome]
   Genes: YALI0F29337g
   KEGG R00734
   Note: Reaction included due to bidirectional BLAST with S. cerevisiae gene, added by getModelFromHomology

174. citrate synthase, peroxisomal, EC 2.3.3.16
   0.0847937 prot_Q6C7I2 [cytoplasm] + acetyl-CoA [peroxisome] + H2O [peroxisome] + oxaloacetate [peroxisome] => citrate [peroxisome] + CoA [peroxisome] + H+ [peroxisome]
   Genes: YALI0E00638g
   Evidence: PMID 10587442
   Note: Reaction included due to bidirectional BLAST with S. cerevisiae gene, added by getModelFromHomology

175. citrate synthase, peroxisomal, EC 2.3.3.16
   0.480388 prot_Q6C793 [cytoplasm] + acetyl-CoA [peroxisome] + H2O [peroxisome] + oxaloacetate [peroxisome] => citrate [peroxisome] + CoA [peroxisome] + H+ [peroxisome]
   Genes: YALI0E02684g
   Evidence: PMID 10587442
   Note: Reaction included due to bidirectional BLAST with S. cerevisiae gene, added by getModelFromHomology

176. malate dehydrogenase, peroxisomal (reversible), EC 1.1.1.37
   8.19513e-05 prot_Q6C8V3 [cytoplasm] + H+ [peroxisome] + NADH [peroxisome] + oxaloacetate [peroxisome] => (S)-malate [peroxisome] + NAD [peroxisome]
   Genes: YALI0D16753g
   Evidence: PMID 9175438
   KEGG R00342
   Note: Reaction included due to bidirectional BLAST with S. cerevisiae gene, added by getModelFromHomology

177. malate dehydrogenase, peroxisomal, EC 1.1.1.37
   0.00873381 prot_Q6C8V3 [cytoplasm] + (S)-malate [peroxisome] + NAD [peroxisome] => H+ [peroxisome] + NADH [peroxisome] + oxaloacetate [peroxisome]
   Genes: YALI0D16753g
   Evidence: PMID 9175438
   KEGG R00342
   Note: Reaction included due to bidirectional BLAST with S. cerevisiae gene, added by getModelFromHomology

178. malate dehydrogenase, peroxisomal (reversible), EC 1.1.1.37
   7.91575e-05 prot_Q6C5X9 [cytoplasm] + H+ [peroxisome] + NADH [peroxisome] + oxaloacetate [peroxisome] => (S)-malate [peroxisome] + NAD [peroxisome]
   Genes: YALI0E14190g
   Evidence: PMID 9175438
   KEGG R00342
   Note: Reaction included due to bidirectional BLAST with S. cerevisiae gene, added by getModelFromHomology

179. malate dehydrogenase, peroxisomal, EC 1.1.1.37
   0.00843607 prot_Q6C5X9 [cytoplasm] + (S)-malate [peroxisome] + NAD [peroxisome] => H+ [peroxisome] + NADH [peroxisome] + oxaloacetate [peroxisome]
   Genes: YALI0E14190g
   Evidence: PMID 9175438
   KEGG R00342
   Note: Reaction included due to bidirectional BLAST with S. cerevisiae gene, added by getModelFromHomology

180. L-threonine deaminase, EC 4.3.1.17, 4.3.1.19
   0.919921 prot_Q6C6D8 + L-threonine => 2-oxobutanoate + ammonium  (cytoplasm)
   Genes: YALI0E10307g
   Evidence: PMID 1628804
   Note: Reaction included due to bidirectional BLAST with S. cerevisiae gene, added by getModelFromHomology

181. L-threonine deaminase, EC 4.3.1.19
   0.0562427 prot_Q6CAI4 [cytoplasm] + L-threonine [mitochondrion] => 2-oxobutanoate [mitochondrion] + ammonium [mitochondrion]
   Genes: YALI0D02497g
   Evidence: PMID 3289762
   Note: Reaction included due to orthology and bidirectional BLAST with S. cerevisiae gene, added by getModelFromHomology

182. malate synthase, EC 2.3.3.9
   0.103489 prot_Q6C8J4 [cytoplasm] + acetyl-CoA [peroxisome] + glyoxylate [peroxisome] + H2O [peroxisome] => (S)-malate [peroxisome] + CoA [peroxisome] + H+ [peroxisome]
   Genes: YALI0D19140g
   Evidence: PMID 11846793
   KEGG R00472

183. malate synthase, EC 2.3.3.9
   0.106082 prot_Q6C5R9 [cytoplasm] + acetyl-CoA [peroxisome] + glyoxylate [peroxisome] + H2O [peroxisome] => (S)-malate [peroxisome] + CoA [peroxisome] + H+ [peroxisome]
   Genes: YALI0E15708g
   Evidence: PMID 11846793
   KEGG R00472

184. methylisocitrate lyase, EC 4.1.3.30
   0.676227 prot_P41555 [cytoplasm] + (2S,3R)-3-hydroxybutane-1,2,3-tricarboxylic acid [mitochondrion] => pyruvate [mitochondrion] + succinate [mitochondrion]
   Genes: YALI0C16885g
   Evidence: PMID 16332871
   KEGG R00409

185. methylisocitrate lyase, EC 4.1.3.30
   4.97199 prot_Q6BZP5 [cytoplasm] + (2S,3R)-3-hydroxybutane-1,2,3-tricarboxylic acid [mitochondrion] => pyruvate [mitochondrion] + succinate [mitochondrion]
   Genes: YALI0F31999g
   Evidence: PMID 16332871
   KEGG R00409

186. O-acetylhomoserine (thiol)-lyase, EC 2.5.1.47, 2.5.1.49
   0.00588722 prot_Q6C7U9 + methanethiol + O-acetyl-L-homoserine => acetate + H+ + L-methionine  (cytoplasm)
   Genes: YALI0D25168g
   Evidence: PMID 15042590
   KEGG R00651
   Note: Reaction included due to orthology and bidirectional BLAST with S. cerevisiae gene, added by getModelFromHomology

187. O-acetylhomoserine (thiol)-lyase, EC 2.5.1.47, 2.5.1.49
   1.06461 prot_Q6C7U9 + hydrogen sulfide + O-acetyl-L-homoserine => acetate + H+ + L-homocysteine  (cytoplasm)
   Genes: YALI0D25168g
   Evidence: PMID 15042590
   KEGG R01287
   Note: Reaction included due to orthology and bidirectional BLAST with S. cerevisiae gene, added by getModelFromHomology

188. tetrahydrofolate aminomethyltransferase, EC 1.4.4.2, 1.8.1.4, 2.1.2.10
   0.0135923 prot_Q6C340 [cytoplasm] + 0.00588184 prot_Q6C7J7 [cytoplasm] + 0.0164022 prot_Q6C8C6 [cytoplasm] + 0.0335583 prot_Q6CHE0 [cytoplasm] + 5,10-methenyl-THF [mitochondrion] + H2O [mitochondrion] => 5-formyltetrahydrofolic acid [mitochondrion] + H+ [mitochondrion]
   Genes: YALI0E00242g and YALI0F02849g and YALI0D20768g and YALI0A09856g
   Note: Reaction included due to orthology and bidirectional BLAST with S. cerevisiae gene, added by getModelFromHomology, manual curated grRules

189. alanine glyoxylate aminotransferase, EC 2.6.1.44
   0.0866942 prot_Q6C5N1 + glyoxylate + L-alanine => L-glycine + pyruvate  (cytoplasm)
   Genes: YALI0E16643g
   KEGG R00369
   Note: Reaction included due to bidirectional BLAST with S. cerevisiae gene, added by getModelFromHomology

190. citrate to cis-aconitate(3-), cytoplasmic, EC 4.2.1.3
   4.44775 prot_Q6C9P6 + citrate => cis-aconitate + H2O  (cytoplasm)
   Genes: YALI0D09361g
   Evidence: PMID 15975908
   KEGG R01325

191. citrate to cis-aconitate(3-), cytoplasmic (reversible), EC 4.2.1.3
   4.53328 prot_Q6C9P6 + cis-aconitate + H2O => citrate  (cytoplasm)
   Genes: YALI0D09361g
   Evidence: PMID 15975908
   KEGG R01325

192. citrate to cis-aconitate(3-), cytoplasmic, EC 4.2.1.3
   0.141243 prot_Q6C5V2 + citrate => cis-aconitate + H2O  (cytoplasm)
   Genes: YALI0E14949g
   Evidence: PMID 15975908
   KEGG R01325

193. citrate to cis-aconitate(3-), cytoplasmic (reversible), EC 4.2.1.3
   0.141243 prot_Q6C5V2 + cis-aconitate + H2O => citrate  (cytoplasm)
   Genes: YALI0E14949g
   Evidence: PMID 15975908
   KEGG R01325

194. cis-aconitate(3-) to isocitrate, EC 4.2.1.3
   4.53328 prot_Q6C9P6 + cis-aconitate + H2O => isocitrate  (cytoplasm)
   Genes: YALI0D09361g
   Evidence: PMID 15975908

195. isocitrate lyase, EC 4.1.3.1, 4.1.3.30
   1.97868 prot_P41555 + isocitrate => glyoxylate + succinate  (cytoplasm)
   Genes: YALI0C16885g
   KEGG R00479

196. isocitrate lyase, EC 4.1.3.1, 4.1.3.30
   4.97199 prot_Q6BZP5 + isocitrate => glyoxylate + succinate  (cytoplasm)
   Genes: YALI0F31999g
   KEGG R00479

197. cis-aconitate(3-) to isocitrate (reversible), EC 4.2.1.3
   21.4301 prot_Q6C9P6 + isocitrate => cis-aconitate + H2O  (cytoplasm)
   Genes: YALI0D09361g
   Evidence: PMID 15975908

198. cis-aconitate(3-) to isocitrate, EC 4.2.1.3
   0.141243 prot_Q6C5V2 + cis-aconitate + H2O => isocitrate  (cytoplasm)
   Genes: YALI0E14949g
   Evidence: PMID 15975908

199. cis-aconitate(3-) to isocitrate (reversible), EC 4.2.1.3
   0.141243 prot_Q6C5V2 + isocitrate => cis-aconitate + H2O  (cytoplasm)
   Genes: YALI0E14949g
   Evidence: PMID 15975908

200. formaldehyde dehydrogenase, EC 1.1.1.-, 1.1.1.1, 1.1.1.284
   42.037 prot_Q6C297 + formaldehyde + glutathione + NAD => H+ + NADH + S-formylglutathione  (cytoplasm)
   Genes: YALI0F09603g
   Note: Reaction included due to orthology and bidirectional BLAST with S. cerevisiae gene, added by getModelFromHomology

201. S-formylglutathione hydralase, EC 3.1.2.12
   0.350234 prot_Q6CBB1 + H2O + S-formylglutathione => formate + glutathione + H+  (cytoplasm)
   Genes: YALI0C20405g
   KEGG R00527
   Note: Reaction included due to orthology and bidirectional BLAST with S. cerevisiae gene, added by getModelFromHomology

202. formate dehydrogenase, EC 1.2.1.2
   2.35892 prot_Q6CH50 + formate + NAD => CO2 + NADH  (cytoplasm)
   Genes: YALI0A12353g
   KEGG R00519
   Note: Reaction included due to bidirectional BLAST with S. cerevisiae gene, added by getModelFromHomology

203. formate dehydrogenase, EC 1.2.1.2
   4.98162 prot_Q6C009 + formate + NAD => CO2 + NADH  (cytoplasm)
   Genes: YALI0F28765g
   KEGG R00519
   Note: Reaction included due to bidirectional BLAST with S. cerevisiae gene, added by getModelFromHomology

204. formate dehydrogenase, EC 1.2.1.2
   4.26859 prot_Q6CDZ5 + formate + NAD => CO2 + NADH  (cytoplasm)
   Genes: YALI0B19976g
   KEGG R00519
   Note: Reaction included due to bidirectional BLAST with S. cerevisiae gene, added by getModelFromHomology

205. formate dehydrogenase, EC 1.2.1.2
   4.87764 prot_Q6CDN8 + formate + NAD => CO2 + NADH  (cytoplasm)
   Genes: YALI0B22506g
   KEGG R00519
   Note: Reaction included due to bidirectional BLAST with S. cerevisiae gene, added by getModelFromHomology

206. formate dehydrogenase, EC 1.2.1.2
   3.9406 prot_Q6CCN0 + formate + NAD => CO2 + NADH  (cytoplasm)
   Genes: YALI0C08074g
   KEGG R00519
   Note: Reaction included due to bidirectional BLAST with S. cerevisiae gene, added by getModelFromHomology

207. formate dehydrogenase, EC 1.2.1.2
   4.75176 prot_Q6CBY8 + formate + NAD => CO2 + NADH  (cytoplasm)
   Genes: YALI0C14344g
   KEGG R00519
   Note: Reaction included due to bidirectional BLAST with S. cerevisiae gene, added by getModelFromHomology

208. formate dehydrogenase, EC 1.2.1.2
   3.11284 prot_Q6C5X6 + formate + NAD => CO2 + NADH  (cytoplasm)
   Genes: YALI0E14256g
   KEGG R00519
   Note: Reaction included due to bidirectional BLAST with S. cerevisiae gene, added by getModelFromHomology

209. formate dehydrogenase, EC 1.2.1.2
   4.01275 prot_Q6C5R4 + formate + NAD => CO2 + NADH  (cytoplasm)
   Genes: YALI0E15840g
   KEGG R00519
   Note: Reaction included due to bidirectional BLAST with S. cerevisiae gene, added by getModelFromHomology

210. formate dehydrogenase, EC 1.2.1.2
   4.2203 prot_Q6C1S2 + formate + NAD => CO2 + NADH  (cytoplasm)
   Genes: YALI0F13937g
   KEGG R00519
   Note: Reaction included due to bidirectional BLAST with S. cerevisiae gene, added by getModelFromHomology

211. formate dehydrogenase, EC 1.2.1.2
   4.72794 prot_Q6C1I4 + formate + NAD => CO2 + NADH  (cytoplasm)
   Genes: YALI0F15983g
   KEGG R00519
   Note: Reaction included due to bidirectional BLAST with S. cerevisiae gene, added by getModelFromHomology

212. S-formylglutathione hydralase (reversible), EC 3.1.2.12
   0.0860489 prot_Q6CBB1 + formate + glutathione + H+ => H2O + S-formylglutathione  (cytoplasm)
   Genes: YALI0C20405g
   KEGG R00527
   Note: Reaction included due to orthology and bidirectional BLAST with S. cerevisiae gene, added by getModelFromHomology

213. itaconate-CoA ligase (ADP-forming), EC 6.2.1.5
   0.16232 prot_Q6C4S9 [cytoplasm] + 0.222151 prot_Q6CA97 [cytoplasm] + ATP [mitochondrion] + CoA [mitochondrion] + itaconate [mitochondrion] => ADP [mitochondrion] + itaconyl-CoA [mitochondrion] + phosphate [mitochondrion]
   Genes: YALI0D04741g and YALI0E24013g
   Evidence: PMID 9874242
   KEGG R02404
   Note: Reaction included due to orthology and bidirectional BLAST with S. cerevisiae gene, added by getModelFromHomology

214. itaconate-CoA ligase (ADP-forming) (reversible), EC 6.2.1.5
   0.433838 prot_Q6C4S9 [cytoplasm] + 0.59375 prot_Q6CA97 [cytoplasm] + ADP [mitochondrion] + itaconyl-CoA [mitochondrion] + phosphate [mitochondrion] => ATP [mitochondrion] + CoA [mitochondrion] + itaconate [mitochondrion]
   Genes: YALI0D04741g and YALI0E24013g
   Evidence: PMID 9874242
   KEGG R02404
   Note: Reaction included due to orthology and bidirectional BLAST with S. cerevisiae gene, added by getModelFromHomology